pyridoxal 5'-phosphate salvage I in an organism or community that the file does not name
Subsystem of 378_genome (pavan-kumar-s/community_modelling), a genome-scale metabolic model of an organism or community that the file does not name. It holds 5 reactions and 1 gene.

reaction | equation | compartment | EC | gene rule | PMID
Pyridoxamine-5'-phosphate:oxygen oxidoreductase (deaminating) | H2O + O2 + Pyridoxamine phosphate → H2O2 + NH3 + Pyridoxal phosphate | cytosol | 1.4.3.5 | NODE_1_2224309_2224950 | -
pyridoxine 5'-phosphate oxidase (anaerboic | NAD + Pyridoxine phosphate ⇌ H+ + NADH + Pyridoxal phosphate | cytosol | 1.4.3.5 | NODE_1_2224309_2224950 | -
Pyridoxine 5-phosphate:oxygen oxidoreductase (deaminating) | O2 + Pyridoxine phosphate → H2O2 + Pyridoxal phosphate | cytosol | 1.4.3.5 | NODE_1_2224309_2224950 | -
Pyridoxamine:oxygen oxidoreductase (deaminating) | H2O + O2 + PM → H2O2 + NH3 + Pyridoxal | cytosol | 1.4.3.5 | NODE_1_2224309_2224950 | -
Pyridoxine:oxygen oxidoreductase (deaminating) | O2 + Pyridoxol → H2O2 + Pyridoxal | cytosol | 1.4.3.5 | NODE_1_2224309_2224950 | -